Pathway: Biosynthesis of nucleotide sugars - Burkholderia glumae BGR1
KEGG pathway bgl01250
Organism: Burkholderia glumae BGR1 (Prokaryotes > Bacteria > Betaproteobacteria > Burkholderia)
Projected from a reference pathway through KEGG orthologs, so not all of it need apply to this organism.
Class: Pathway map

## UDP-MurNAc biosynthesis, Fru-6P => UDP-MurNAc (module M00995, complete in this genome)
1. D-Fructose 6-phosphate => D-Glucosamine 6-phosphate. L-Glutamine + D-Fructose 6-phosphate <=> L-Glutamate + D-Glucosamine 6-phosphate (R00768, EC 2.6.1.16). Catalysed by glutamine---fructose-6-phosphate transaminase (isomerizing): bglu_1g31510, bglu_1g32790.
2. D-Glucosamine 6-phosphate => alpha-D-Glucosamine 1-phosphate. alpha-D-Glucosamine 1-phosphate <=> D-Glucosamine 6-phosphate (R02060, EC 5.4.2.10). Catalysed by phosphoglucosamine mutase: bglu_1g11440.
3. alpha-D-Glucosamine 1-phosphate => N-Acetyl-alpha-D-glucosamine 1-phosphate. Acetyl-CoA + alpha-D-Glucosamine 1-phosphate <=> CoA + N-Acetyl-alpha-D-glucosamine 1-phosphate (R05332, EC 2.3.1.157). Catalysed by bifunctional UDP-N-acetylglucosamine pyrophosphorylase / glucosamine-1-phosphate N-acetyltransferase: bglu_1g32780.
4. N-Acetyl-alpha-D-glucosamine 1-phosphate => UDP-N-acetyl-alpha-D-glucosamine. UTP + N-Acetyl-alpha-D-glucosamine 1-phosphate <=> Diphosphate + UDP-N-acetyl-alpha-D-glucosamine (R00416, EC 2.7.7.23). Catalysed by bifunctional UDP-N-acetylglucosamine pyrophosphorylase / glucosamine-1-phosphate N-acetyltransferase: bglu_1g32780.
5. UDP-N-acetyl-alpha-D-glucosamine => UDP-N-acetyl-3-(1-carboxyvinyl)-D-glucosamine. Phosphoenolpyruvate + UDP-N-acetyl-alpha-D-glucosamine <=> UDP-N-acetyl-3-(1-carboxyvinyl)-D-glucosamine + Orthophosphate (R00660, EC 2.5.1.7). Catalysed by UDP-N-acetylglucosamine 1-carboxyvinyltransferase: bglu_1g03290, bglu_2g12380.
6. UDP-N-acetyl-3-(1-carboxyvinyl)-D-glucosamine => UDP-N-acetylmuramate. UDP-N-acetylmuramate + NAD+ <=> UDP-N-acetyl-3-(1-carboxyvinyl)-D-glucosamine + NADH + H+ (R03191, EC 1.3.1.98). Catalysed by UDP-N-acetylmuramate dehydrogenase: bglu_1g29190. Alternatively: UDP-N-acetylmuramate + NADP+ <=> UDP-N-acetyl-3-(1-carboxyvinyl)-D-glucosamine + NADPH + H+ (R03192, EC 1.3.1.98). Catalysed by UDP-N-acetylmuramate dehydrogenase: bglu_1g29190.

## ADP-LDmanHep biosynthesis, sedoheptulose-7P => ADP-LDmanHep (module M00064, complete in this genome)
1. Sedoheptulose 7-phosphate <=> D-glycero-beta-D-manno-Heptose 7-phosphate (R05645, EC 5.3.1.28). Catalysed by D-sedoheptulose 7-phosphate isomerase: bglu_1g02150.
2. D-glycero-beta-D-manno-Heptose 7-phosphate => D-glycero-beta-D-manno-Heptose 1,7-bisphosphate. ATP + D-glycero-beta-D-manno-Heptose 7-phosphate <=> ADP + D-glycero-beta-D-manno-Heptose 1,7-bisphosphate (R05646, EC 2.7.1.167). Catalysed by D-glycero-beta-D-manno-heptose-7-phosphate kinase: bglu_1g08850.
3. D-glycero-beta-D-manno-Heptose 1,7-bisphosphate => D-glycero-beta-D-manno-Heptose 1-phosphate. D-glycero-beta-D-manno-Heptose 1,7-bisphosphate + H2O <=> D-glycero-beta-D-manno-Heptose 1-phosphate + Orthophosphate (R05647, EC 3.1.3.82). Catalysed by D-glycero-D-manno-heptose 1,7-bisphosphate phosphatase: bglu_1g15020, bglu_1g30550.
4. D-glycero-beta-D-manno-Heptose 1-phosphate => ADP-D-glycero-beta-D-manno-heptose. ATP + D-glycero-beta-D-manno-Heptose 1-phosphate <=> Diphosphate + ADP-D-glycero-beta-D-manno-heptose (R05644, EC 2.7.7.70). Catalysed by D-glycero-beta-D-manno-heptose 1-phosphate adenylyltransferase: bglu_1g32190.
5. ADP-D-glycero-beta-D-manno-heptose <=> ADP-L-glycero-beta-D-manno-heptose (R05176, EC 5.1.3.20). Catalysed by ADP-L-glycero-D-manno-heptose 6-epimerase: bglu_1g08860.

## CMP-KDO biosynthesis, ribulose-5P => CMP-KDO (module M00063, complete in this genome)
1. D-Ribulose 5-phosphate => D-Arabinose 5-phosphate. D-Arabinose 5-phosphate <=> D-Ribulose 5-phosphate (R01530, EC 5.3.1.13). Catalysed by arabinose-5-phosphate isomerase: bglu_1g31160.
2. D-Arabinose 5-phosphate => 3-Deoxy-D-manno-octulosonate 8-phosphate. 3-Deoxy-D-manno-octulosonate 8-phosphate + Orthophosphate <=> Phosphoenolpyruvate + D-Arabinose 5-phosphate + H2O (R03254, EC 2.5.1.55). Catalysed by 2-dehydro-3-deoxyphosphooctonate aldolase (KDO 8-P synthase): bglu_1g24520.
3. 3-Deoxy-D-manno-octulosonate 8-phosphate => 3-Deoxy-D-manno-octulosonate. 3-Deoxy-D-manno-octulosonate 8-phosphate + H2O <=> 3-Deoxy-D-manno-octulosonate + Orthophosphate (R03350, EC 3.1.3.45). Catalysed by 3-deoxy-D-manno-octulosonate 8-phosphate phosphatase (KDO 8-P phosphatase): bglu_1g31170.
4. 3-Deoxy-D-manno-octulosonate => CMP-3-deoxy-D-manno-octulosonate. CTP + 3-Deoxy-D-manno-octulosonate <=> Diphosphate + CMP-3-deoxy-D-manno-octulosonate (R03351, EC 2.7.7.38). Catalysed by 3-deoxy-manno-octulosonate cytidylyltransferase (CMP-KDO synthetase): bglu_1g29110.

## UDP-Glc biosynthesis, Glc => UDP-Glc (module M00549, complete in this genome)
1. alpha-D-Glucose => alpha-D-Glucose 6-phosphate. ATP + alpha-D-Glucose <=> ADP + alpha-D-Glucose 6-phosphate (R01786, EC 2.7.1.2). Catalysed by glucokinase: bglu_1g08040. Alternatively: Polyphosphate + alpha-D-Glucose <=> Polyphosphate + alpha-D-Glucose 6-phosphate (R02189, EC 2.7.1.63). Catalysed by polyphosphate glucokinase: bglu_2g11980.
2. alpha-D-Glucose 6-phosphate => D-Glucose 1-phosphate. D-Glucose 1-phosphate <=> alpha-D-Glucose 6-phosphate (R00959, EC 5.4.2.2). Catalysed by phosphomannomutase / phosphoglucomutase: bglu_1g07480.
3. D-Glucose 1-phosphate => UDP-glucose. UTP + D-Glucose 1-phosphate <=> Diphosphate + UDP-glucose (R00289, EC 2.7.7.9). Catalysed by UTP--glucose-1-phosphate uridylyltransferase: bglu_1g21910, bglu_2g08580.

## dTDP-L-Rha biosynthesis, Glc-1P => dTDP-L-Rha (module M00793, complete in this genome)
1. D-Glucose 1-phosphate => dTDP-glucose. dTTP + D-Glucose 1-phosphate <=> Diphosphate + dTDP-glucose (R02328, EC 2.7.7.24). Catalysed by glucose-1-phosphate thymidylyltransferase: bglu_1g07270.
2. dTDP-glucose => dTDP-4-oxo-6-deoxy-D-glucose. dTDP-glucose <=> dTDP-4-oxo-6-deoxy-D-glucose + H2O (R06513, EC 4.2.1.46). Catalysed by dTDP-glucose 4,6-dehydratase: bglu_1g07260.
3. dTDP-4-oxo-6-deoxy-D-glucose <=> dTDP-4-dehydro-beta-L-rhamnose (R06514, EC 5.1.3.13). Catalysed by dTDP-4-dehydrorhamnose 3,5-epimerase: bglu_1g07280.
4. dTDP-4-dehydro-beta-L-rhamnose => dTDP-L-rhamnose. dTDP-L-rhamnose + NADP+ <=> dTDP-4-dehydro-beta-L-rhamnose + NADPH + H+ (R02777, EC 1.1.1.133). Catalysed by dTDP-4-dehydrorhamnose reductase: bglu_1g07290, bglu_2g02980.

## UDP-MurNAc biosynthesis, anhMurNAc => UDP-MurNAc (module M00996, complete in this genome)
1. 1,6-Anhydro-N-acetyl-beta-muramate => N-Acetylmuramic acid 6-phosphate. ATP + 1,6-Anhydro-N-acetyl-beta-muramate + H2O <=> ADP + N-Acetylmuramic acid 6-phosphate (R12755, EC 2.7.1.170). Catalysed by anhydro-N-acetylmuramic acid kinase: bglu_1g05720.
2. N-Acetylmuramic acid 6-phosphate => N-Acetylmuramate. N-Acetylmuramic acid 6-phosphate + H2O <=> N-Acetylmuramate + Orthophosphate (R11785, EC 3.1.3.105). Catalysed by N-acetyl-D-muramate 6-phosphate phosphatase: bglu_1g08690.
3. N-Acetylmuramate => N-Acetylmuramic acid alpha-1-phosphate. N-Acetylmuramate + ATP <=> N-Acetylmuramic acid alpha-1-phosphate + ADP (R11024, EC 2.7.1.221). Catalysed by N-acetylmuramate 1-kinase: bglu_1g30630.
4. N-Acetylmuramic acid alpha-1-phosphate => UDP-N-acetylmuramate. N-Acetylmuramic acid alpha-1-phosphate + UTP <=> UDP-N-acetylmuramate + Diphosphate (R11025, EC 2.7.7.99). Catalysed by N-acetyl-alpha-D-muramate 1-phosphate uridylyltransferase: bglu_1g30640.

## GDP-Man biosynthesis, Fru-6P => GDP-Man (module M01000, complete in this genome)
1. D-Fructose 6-phosphate <=> D-Mannose 6-phosphate. D-Mannose 6-phosphate <=> D-Fructose 6-phosphate (R00772, EC 5.3.1.8). Catalysed by mannose-1-phosphate guanylyltransferase / mannose-6-phosphate isomerase: bglu_1g06490, bglu_2g16540.
2. D-Mannose 6-phosphate <=> D-Mannose 1-phosphate (R01818, EC 5.4.2.8). Catalysed by phosphomannomutase / phosphoglucomutase: bglu_1g07480.
3. D-Mannose 1-phosphate => GDP-mannose. GTP + D-Mannose 1-phosphate <=> Diphosphate + GDP-mannose (R00885, EC 2.7.7.13). Catalysed by mannose-1-phosphate guanylyltransferase / mannose-6-phosphate isomerase: bglu_1g06490, bglu_2g16540.

## GDP-6-deoxy-Tal biosynthesis, GDP-Man => GDP-6-deoxy-Tal (module M01019, complete in this genome)
1. GDP-mannose => GDP-4-dehydro-6-deoxy-D-mannose. GDP-mannose <=> GDP-4-dehydro-6-deoxy-D-mannose + H2O (R00888, EC 4.2.1.47). Catalysed by GDPmannose 4,6-dehydratase: bglu_1g06550, bglu_2g08510.
2. GDP-4-dehydro-6-deoxy-D-mannose => GDP-6-deoxy-D-talose. GDP-6-deoxy-D-talose + NAD+ <=> GDP-4-dehydro-6-deoxy-D-mannose + NADH + H+ (R03396, EC 1.1.1.135). Catalysed by GDP-6-deoxy-D-talose 4-dehydrogenase: bglu_1g06560. Alternatively: GDP-6-deoxy-D-talose + NADP+ <=> GDP-4-dehydro-6-deoxy-D-mannose + NADPH + H+ (R03398, EC 1.1.1.135). Catalysed by GDP-6-deoxy-D-talose 4-dehydrogenase: bglu_1g06560.

## GDP-DDmanHep biosynthesis, sedoheptulose-7P => GDP-DDmanHep (module M01028, partly present)
1. Sedoheptulose 7-phosphate <=> D-glycero-alpha-D-manno-Heptose 7-phosphate (R09769, EC 5.3.1.28). Catalysed by D-sedoheptulose 7-phosphate isomerase: bglu_1g02150.
2. D-glycero-alpha-D-manno-Heptose 7-phosphate => D-glycero-alpha-D-manno-Heptose 1,7-bisphosphate. Reaction R09770. No gene is listed for this step.
3. D-glycero-alpha-D-manno-Heptose 1,7-bisphosphate => D-glycero-alpha-D-manno-Heptose 1-phosphate. D-glycero-alpha-D-manno-Heptose 1,7-bisphosphate + H2O <=> D-glycero-alpha-D-manno-Heptose 1-phosphate + Orthophosphate (R09771, EC 3.1.3.83). Catalysed by D-glycero-D-manno-heptose 1,7-bisphosphate phosphatase: bglu_1g15020, bglu_1g30550.
4. D-glycero-alpha-D-manno-Heptose 1-phosphate => GDP-D-glycero-alpha-D-manno-heptose. Reaction R09772. No gene is listed for this step.

## UDP-Xyl/L-Ara biosynthesis, UDP-Glc => UDP-Xyl => UDP-L-Ala (module M00997, partly present)
1. UDP-glucose => UDP-glucuronate. UDP-glucose + H2O + 2 NAD+ <=> UDP-glucuronate + 2 NADH + 2 H+ (R00286, EC 1.1.1.22). Catalysed by UDPglucose 6-dehydrogenase: bglu_1g08840, bglu_2g16520.
2. UDP-glucuronate => UDP-D-xylose. UDP-glucuronate <=> UDP-D-xylose + CO2 (R01384, EC 4.1.1.35). Catalysed by UDP-glucuronate decarboxylase: bglu_1g14960.
3. UDP-D-xylose <=> UDP-L-arabinose. Reaction R01473. No gene is listed for this step.

## Further reactions
  CDP-4-dehydro-6-deoxy-D-glucose => CDP-4-dehydro-3,6-dideoxy-D-glucose. CDP-4-dehydro-3,6-dideoxy-D-glucose + NAD+ + H2O <=> CDP-4-dehydro-6-deoxy-D-glucose + NADH + H+ (R03391, EC 1.17.1.1). Catalysed by CDP-4-dehydro-6-deoxyglucose reductase, E3: bglu_1g28580.
  CDP-4-dehydro-6-deoxy-D-glucose => CDP-4-dehydro-3,6-dideoxy-D-glucose. CDP-4-dehydro-3,6-dideoxy-D-glucose + NADP+ + H2O <=> CDP-4-dehydro-6-deoxy-D-glucose + NADPH + H+ (R03392, EC 1.17.1.1). Catalysed by CDP-4-dehydro-6-deoxyglucose reductase, E3: bglu_1g28580.
  dTDP-4-oxo-6-deoxy-D-glucose => dTDP-4-amino-4,6-dideoxy-D-glucose. dTDP-4-amino-4,6-dideoxy-D-glucose + 2-Oxoglutarate <=> dTDP-4-oxo-6-deoxy-D-glucose + L-Glutamate (R02773, EC 2.6.1.33). Catalysed by dTDP-4-amino-4,6-dideoxy-D-glucose transaminase: bglu_1g01670.
  UDP-glucose <=> UDP-alpha-D-galactose (R00291, EC 5.1.3.2). Catalysed by UDP-glucose 4-epimerase: bglu_1g07440.
  alpha-D-Glucose 6-phosphate <=> D-Fructose 6-phosphate (R13199, EC 5.3.1.9). Catalysed by glucose-6-phosphate isomerase: bglu_1g13590.
  N-Acetyl-D-glucosamine => N-Acetyl-alpha-D-glucosamine 1-phosphate. N-Acetyl-D-glucosamine + ATP <=> N-Acetyl-alpha-D-glucosamine 1-phosphate + ADP (R08968, EC 2.7.1.162, 2.7.1.-). Catalysed by N-acetylmuramate 1-kinase: bglu_1g30630.
  D-Fructose => D-Fructose 6-phosphate. ATP + D-Fructose <=> ADP + D-Fructose 6-phosphate (R00760, EC 2.7.1.4). Catalysed by fructokinase: bglu_1g29510, bglu_1g32710.

## Modules complete in this genome
  CMP-KDO biosynthesis, ribulose-5P => CMP-KDO (M00063)
  ADP-LDmanHep biosynthesis, sedoheptulose-7P => ADP-LDmanHep (M00064)
  UDP-Glc biosynthesis, Glc => UDP-Glc (M00549)
  dTDP-L-Rha biosynthesis, Glc-1P => dTDP-L-Rha (M00793)
  UDP-GlcNAc biosynthesis, prokaryotes, Fru-6P => UDP-GlcNAc (M00909)
  UDP-MurNAc biosynthesis, Fru-6P => UDP-MurNAc (M00995)
  UDP-MurNAc biosynthesis, anhMurNAc => UDP-MurNAc (M00996)
  GDP-Man biosynthesis, Fru-6P => GDP-Man (M01000)
  GDP-6-deoxy-Tal biosynthesis, GDP-Man => GDP-6-deoxy-Tal (M01019)
